# Leucine Biosynthesis (SMP0403645)

Organism: Escherichia coli E24377A
Category: Metabolite Pathway / Metabolic
Propagated by homology from SMP0000831

## Description
Leucine biosynthesis involves a five-step conversion process starting with the valine precursor 2-keto-isovalerate interacting with acetyl-CoA and water through a 2-isopropylmalate synthase resulting in Coenzyme A, hydrogen Ion and 2-isopropylmalic acid. The latter compound reacts with isopropylmalate isomerase which dehydrates the compound resulting in a Isopropylmaleate. This compound reacts with water through a isopropylmalate isomerase resulting in 3-isopropylmalate. This compound interacts with a NAD-driven D-malate / 3-isopropylmalate dehydrogenase results in 2-isopropyl-3-oxosuccinate. This compound interacts spontaneously with hydrogen resulting in the release of carbon dioxide and ketoleucine. Ketoleucine interacts in a reversible reaction with L-glutamic acid through a branched-chain amino-acid aminotransferase resulting in Oxoglutaric acid and L-leucine. L-leucine can then be exported outside the cytoplasm through a transporter: L-amino acid efflux transporter. In the final step, ketoleucine can be catalyzed to form L-leucine by branched-chain amino-acid aminotransferase (IlvE) and tyrosine aminotransferase (TryB). L-Glutamic acid can also be transformed into oxoglutaric acid by these two enzymes. Tyrosine aminotransferase can be suppressed by lecuine, and inhibited by 2-keto-isovarlerate and its end product, tyrosine. 2-ketoisocaproate can not be introduced if 2-keto-isovarlerate inhibit TyrB and IlvE is absent.

## References
PMID 1630901, PMID 9278503, PMID 16738553, PMID 2124684, PMID 9003442, PMID 8875643, PMID 9086278, PMID 9097040, PMID 3897211, PMID 392469, PMID 3550695, PMID 3521591, PMID 3907634, PMID 3308851